Glyoxylate and dicarboxylate metabolism in Bacillus anthracis str. Ames
Subsystem of Path2Models BMID000000140675, a genome-scale metabolic model of Bacillus anthracis str. Ames. It holds 22 reactions and 30 genes.
The model assigns no subsystems; reactions are grouped by the KEGG pathway of their KEGG reaction, so a group may be only a fragment of its pathway. Arrows are two-way because the pipeline did not curate directions.

1. isocitrate hydro-lyase (cis-aconitate-forming), EC 4.2.1.3
   H2O + cis-aconitate(3-) <-> isocitrate(3-)  (intracellular)
   Genes: BA_3677

2. isocitrate glyoxylate-lyase (succinate-forming), EC 4.1.3.1
   isocitrate(3-) <-> succinate(2-) + glyoxylate  (intracellular)
   Genes: BA_1132

3. acetyl-CoA:glyoxylate C-acetyltransferase (thioester-hydrolysing, carboxymethyl-forming), EC 2.3.3.9, 4.1.3.2
   H2O + acetyl-CoA(4-) + glyoxylate <-> H(+) + CoA + (S)-malate  (intracellular)
   Genes: BA_1131

4. (S)-malate:NAD+ oxidoreductase, EC 1.1.1.299, 1.1.1.37, 1.1.1.38
   H(+) + NADH(2-) + oxaloacetate <-> NAD(+) + (S)-malate  (intracellular)
   Genes: BA_4837

5. Formate:NAD+ oxidoreductase, EC 1.2.1.2
   formate + NAD(+) <-> NADH(2-) + CO(2)  (intracellular)
   Genes: BA_0589 or BA_3631

6. glycine synthase, EC 1.4.4.2, 1.8.1.4, 2.1.2.10
   glycine + (6S)-5,6,7,8-tetrahydrofolate + NAD(+) <-> NADH(2-) + CO(2) + NH4(+) + (6R)-5,10-methylenetetrahydrofolate  (intracellular)
   Genes: BA_5228 or BA_4449

7. 5,10-Methylenetetrahydrofolate:glycine hydroxymethyltransferase, EC 2.1.2.1
   (6R)-5,10-methylenetetrahydrofolate + H2O + glycine <-> L-serine + (6S)-5,6,7,8-tetrahydrofolate  (intracellular)
   Genes: BA_5558 or BA_4449

8. L-Serine:glyoxylate aminotransferase, EC 2.6.1.45
   L-serine + glyoxylate <-> glycine + 3-hydroxypyruvate  (intracellular)
   Genes: BA_5558

9. Glycolate:NAD+ oxidoreductase, EC 1.1.1.26, 1.1.1.29, 1.1.1.79
   H(+) + NADH(2-) + glyoxylate <-> glycolate + NAD(+)  (intracellular)
   Genes: BA_1308 or BA_1309

10. Glycolate:oxygen 2-oxidoreductase, EC 1.1.3.-, 1.1.3.15
   hydrogen peroxide + glyoxylate <-> glycolate + dioxygen  (intracellular)
   Genes: BA_1308 or BA_1309

11. 2-Phosphoglycolate phosphohydrolase, EC 3.1.3.18
   H2O + 2-phosphonatoglycolate(3-) <-> glycolate + phosphate  (intracellular)
   Genes: BA_0324 or BA_2220 or BA_2231

12. glycolate:NADP+ oxidoreductase, EC 1.1.1.26, 1.1.1.79
   H(+) + NADPH + glyoxylate <-> glycolate + NADP(+)  (intracellular)
   Genes: BA_1308 or BA_1309

13. glycolate:acceptor 2-oxidoreductase, EC 1.1.99.14
   AH2 + glyoxylate <-> glycolate + an oxidized electron acceptor  (intracellular)
   Genes: BA_1308 or BA_1309

14. (R)-3-Hydroxybutanoyl-CoA:NADP+ oxidoreductase, EC 1.1.1.36
   H(+) + acetoacetyl-CoA(4-) + NADPH <-> (R)-3-hydroxybutanoyl-CoA(4-) + NADP(+)  (intracellular)
   Genes: BA_1330

15. hydrogen-peroxide:hydrogen-peroxide oxidoreductase, EC 1.11.1.21, 1.11.1.6
   2 H2O + dioxygen <-> 2 hydrogen peroxide  (intracellular)
   Genes: BA_0843 or BA_1159 or BA_3030 or BA_3164

16. L-Glutamate:ammonia ligase (ADP-forming), EC 6.3.1.2
   H(+) + L-glutamine zwitterion + ADP + phosphate <-> NH4(+) + ATP + L-glutamate  (intracellular)
   Genes: BA_3833 or BA_0499 or BA_3155

17. Formamide amidohydrolase, EC 3.5.1.49
   formamide + H2O <-> NH4(+) + formate  (intracellular)
   Genes: BA_4149

18. N-Formyl-L-kynurenine amidohydrolase, EC 3.5.1.9
   H(+) + L-kynurenine zwitterion + formate <-> N-formyl-L-kynurenine zwitterion + H2O  (intracellular)
   Genes: BA_2752

19. citrate hydro-lyase (cis-aconitate-forming), EC 4.2.1.3, 4.2.1.4
   H2O + cis-aconitate(3-) <-> citrate  (intracellular)
   Genes: BA_3677

20. acetyl-CoA:oxaloacetate C-acetyltransferase (thioester-hydrolysing), EC 2.3.3.1, 2.3.3.3, 4.1.3.7
   H2O + acetyl-CoA(4-) + oxaloacetate <-> H(+) + CoA + citrate  (intracellular)
   Genes: BA_2348 or BA_4839

21. Acetyl-CoA:acetyl-CoA C-acetyltransferase, EC 2.3.1.16, 2.3.1.9
   CoA + acetoacetyl-CoA(4-) <-> 2 acetyl-CoA(4-)  (intracellular)
   Genes: BA_3687 or BA_4240 or BA_5589

22. ATP:(R)-glycerate 3-phosphotransferase, EC 2.7.1.31
   H(+) + 3-phospho-D-glycerate + ADP <-> D-glycerate + ATP  (intracellular)
   Genes: BA_2210

Genes: BA_3677, BA_2348, BA_4839, BA_4837, BA_3687, BA_4240, BA_5589, BA_3833, BA_0499, BA_3155, BA_2210, BA_5558, BA_4449, BA_2752, BA_1131, BA_1132, BA_4149, BA_1308, BA_1309, BA_0589, BA_3631, BA_0324, BA_2220, BA_2231, BA_1330, BA_5228, BA_0843, BA_1159, BA_3030, BA_3164